Organism: Bos taurus
Category: Metabolic
Propagated by homology from PW020956

Summary:
A triglyceride (TG, triacylglycerol, TAG, or triacylglyceride) is an ester derived from glycerol and three fatty acids. Triglycerides are the main constituents of body fat in humans and other animals, as well as vegetable fat. They are also present in the blood to enable the bidirectional transference of adipose fat and blood glucose from the liver, and are a major component of human skin oils. (Wikipedia) De novo biosynthesis of triglycerides is also known as the phosphatidic acid pathway, and it is mainly associated with the liver and adipose tissue. All membrane-localized enzymes are coloured dark green in the image. First, dihydroxyacetone phosphate (or glycerone phosphate) from glycolysis is used by the cytosolic enzyme glycerol-3-phosphate dehydrogenase [NAD(+)] to synthesize sn-glycerol 3-phosphate. Second, the mitochondrial outer membrane enzyme glycerol-3-phosphate acyltransferase esterifies an acyl-group to the sn-1 position of sn-glycerol 3-phosphate to form 1-acyl-sn-glycerol 3-phosphate (lysophosphatidic acid or LPA). The next three steps are localized to the endoplasmic reticulum membrane. The enzyme 1-acyl-sn-glycerol-3-phosphate acyltransferase converts LPA into phosphatidic acid (1,2-diacyl-sn-glycerol 3-phosphate) by esterifying an acyl-group to the sn-2 position of the glycerol backbone. Next, magnesium-dependent phosphatidate phosphatase catalyzes the conversion of phosphatidic acid into diacylglycerol. Last, the enzyme diacylglycerol O-acyltransferase synthesizes triacylglycerol from diacylglycerol and a fatty acyl-CoA.

Proteins:
Glycerol-3-phosphate dehydrogenase [NAD(+)], cytoplasmic (GPD1, Q5EA88)

Metabolites:
Coenzyme A; DG(24:0/14:0/0:0); Dihydroxyacetone phosphate; Glycerol 3-phosphate; Hydrogen Ion; Linoleoyl-CoA; LysoPA(24:0/0:0); NAD; NADH; PA(24:0/14:0); Phosphate; Tetracosanoyl-CoA  ; Tetradecanoyl-CoA ; TG(24:0/14:0/18:2(9Z,12Z)); Water

Reactions among these elements:
1. Dihydroxyacetone phosphate + NADH => Glycerol 3-phosphate + NAD; catalysed by Glycerol-3-phosphate dehydrogenase [NAD(+)], cytoplasmic (GPD1)
2. Tetracosanoyl-CoA   + Glycerol 3-phosphate => Coenzyme A + LysoPA(24:0/0:0); catalysed by Glycerol-3-phosphate acyltransferase (GNPAT)
3. LysoPA(24:0/0:0) + Tetradecanoyl-CoA  => Coenzyme A + PA(24:0/14:0); catalysed by 1-Acyl-sn-glycerol-3-phosphate acyltransferase
4. PA(24:0/14:0) + Water => DG(24:0/14:0/0:0) + Phosphate; catalysed by Phosphatidate phosphatase
5. DG(24:0/14:0/0:0) + Linoleoyl-CoA => TG(24:0/14:0/18:2(9Z,12Z)) + Coenzyme A; catalysed by Diacylglycerol O-acyltransferase

Pathway: De Novo Triacylglycerol Biosynthesis TG(24:0/14:0/18:2(9Z,12Z)) (PW155278)